Styrene degradation in Sinorhizobium meliloti (strain BL225C)
Subsystem of Path2Models BMID000000142230, a genome-scale metabolic model of Sinorhizobium meliloti (strain BL225C). It holds 7 reactions and 7 genes.
The model assigns no subsystems; reactions are grouped by the KEGG pathway of their KEGG reaction, so a group may be only a fragment of its pathway. Arrows are two-way because the pipeline did not curate directions.

- H(+) + 4-maleylacetoacetate ⇌ homogentisate + dioxygen in the intracellular. Homogentisate:oxygen 1,2-oxidoreductase (decyclizing) (EC 1.13.11.5), encoded by SinmeB_2769.
- H2O + 4-fumarylacetoacetate(2-) ⇌ H(+) + acetoacetate + fumarate(2-) in the intracellular. 4-fumarylacetoacetate fumarylhydrolase (EC 3.7.1.2), encoded by SinmeB_2768.
- H2O + phenylacetonitrile ⇌ 2-phenylacetamide in the intracellular. 2-phenylacetamide hydro-lyase (nitrile-forming) (EC 4.2.1.84), encoded by SinmeB_1927 or SinmeB_1928.
- H(+) + H2O + 2-phenylacetamide ⇌ H(+) + NH4(+) + phenylacetate in the intracellular. 2-phenylacetamide amidohydrolase (EC 3.5.1.4), encoded by SinmeB_5368.
- H2O + acrylamide ⇌ acrylate + NH4(+) in the intracellular. R05551 (EC 3.5.1.4, 3.5.1.49), encoded by SinmeB_5368.
- acetate + acryloyl-CoA(4-) ⇌ acrylate + acetyl-CoA(4-) in the intracellular. R05509 (EC 2.8.3.12), encoded by SinmeB_4735 or SinmeB_4736.
- H2O + acrylonitrile ⇌ acrylamide in the intracellular. acrylamide hydro-lyase (EC 4.2.1.66, 4.2.1.84), encoded by SinmeB_1927 or SinmeB_1928.

Genes: SinmeB_2769, SinmeB_2768, SinmeB_5368, SinmeB_1927, SinmeB_1928, SinmeB_4735, SinmeB_4736